Heme synthesis in Bacillus altitudinis 41KF2b
Subsystem of AGORA 1.03 Bacillus altitudinis 41KF2b, a genome-scale metabolic model of Bacillus altitudinis 41KF2b. It holds 10 reactions and 11 genes.

- L-Glutamate 1-semialdehyde <=> 5-Amino-4-oxopentanoate in the cytosol. glutamate-1-semialdehyde aminotransferase (EC 5.4.3.8), encoded by g.239788.CDS.1551 or g.239788.CDS.3852.
- 2 5-Amino-4-oxopentanoate => 2 Water + proton + Porphobilinogen in the cytosol. Porphobilinogen Synthase (EC 4.2.1.24), encoded by g.239788.CDS.1025.
- Water + 4 Porphobilinogen => Hydroxymethylbilane + 4 Ammonium in the cytosol. Hydroxymethylbilane Synthase (EC 2.5.1.61, 4.3.1.8), encoded by g.239788.CDS.1244.
- Hydroxymethylbilane => Water + Uroporphyrinogen III in the cytosol. Uroporphyrinogen-Iii Synthase (EC 4.2.1.75), encoded by g.239788.CDS.1697 or g.239788.CDS.2216.
- 4 proton + Uroporphyrinogen III => 4 carbon dioxide + Coproporphyrinogen III in the cytosol. Uroporphyrinogen Decarboxylase (Uroporphyrinogen Iii) (EC 4.1.1.37), encoded by g.239788.CDS.3573.
- Coproporphyrinogen III + 2 proton + O2 => 2 carbon dioxide + 2 Water + Protoporphyrinogen IX in the cytosol. Coproporphyrinogen Oxidase (O2 Required) (EC 1.3.3.3), encoded by g.239788.CDS.2844.
- 3 O2 + 2 Protoporphyrinogen IX => 6 Water + 2 Protoporphyrin in the cytosol. protoporphyrin hydrolase, encoded by g.239788.CDS.3460.
- Fe2+ + Protoporphyrin => 2 proton + Protoheme in the cytosol. Ferrochelatase, Cytosol, encoded by g.239788.CDS.3470.
- Farnesyl diphosphate + Water + Protoheme => Heme O + Diphosphate in the cytosol. Heme O synthase (EC 2.5.1.-), encoded by g.239788.CDS.280.
- UroporphyrinogenI + 4 proton => 4 carbon dioxide + Coproporphyrinogen I in the cytosol. uroporphyrinogen decarboxylase (uroporphyrinogen I), encoded by g.239788.CDS.3573.